Biotin metabolism - Chlamydia trachomatis G/9301
KEGG pathway ctv00780
Organism: Chlamydia trachomatis G/9301 (Prokaryotes > Bacteria > Chlamydiota > Chlamydia)
The steps and any description are KEGG's general ones. This genome's genes are matched to them by orthology.
Class: Metabolism > Metabolism of cofactors and vitamins

[Pimeloyl-ACP biosynthesis, BioC-BioH pathway, malonyl-ACP => pimeloyl-ACP (module M00572, partly present)]
1) Malonyl-[acyl-carrier protein] => Malonyl-[acp] methyl ester. Reaction R09543. No gene is listed for this step.
2) Malonyl-[acp] methyl ester => 3-Ketoglutaryl-[acp] methyl ester. Malonyl-[acp] methyl ester + Malonyl-[acyl-carrier protein] <=> 3-Ketoglutaryl-[acp] methyl ester + CO2 + Acyl-carrier protein (R10115, EC 2.3.1.179). Catalysed by 3-oxoacyl-[acyl-carrier-protein] synthase II: CTG9301_04090.
3) 3-Ketoglutaryl-[acp] methyl ester => 3-Hydroxyglutaryl-[acp] methyl ester. 3-Ketoglutaryl-[acp] methyl ester + NADPH + H+ <=> 3-Hydroxyglutaryl-[acp] methyl ester + NADP+ (R10116, EC 1.1.1.100). Catalysed by 3-oxoacyl-[acyl-carrier protein] reductase: fabG (CTG9301_01220).
4) 3-Hydroxyglutaryl-[acp] methyl ester => Enoylglutaryl-[acp] methyl ester. 3-Hydroxyglutaryl-[acp] methyl ester <=> Enoylglutaryl-[acp] methyl ester + H2O (R10117, EC 4.2.1.59). Catalysed by 3-hydroxyacyl-[acyl-carrier-protein] dehydratase: fabZ (CTG9301_02800).
5) Enoylglutaryl-[acp] methyl ester => Glutaryl-[acp] methyl ester. Enoylglutaryl-[acp] methyl ester + NADPH + H+ <=> Glutaryl-[acp] methyl ester + NADP+ (R10118, EC 1.3.1.10). Catalysed by enoyl-[acyl-carrier protein] reductase I: CTG9301_00540.
6) Glutaryl-[acp] methyl ester => 3-Ketopimeloyl-[acp] methyl ester. Glutaryl-[acp] methyl ester + Malonyl-[acyl-carrier protein] <=> 3-Ketopimeloyl-[acp] methyl ester + CO2 + Acyl-carrier protein (R10119, EC 2.3.1.179). Catalysed by 3-oxoacyl-[acyl-carrier-protein] synthase II: CTG9301_04090.
7) 3-Ketopimeloyl-[acp] methyl ester => 3-Hydroxypimeloyl-[acp] methyl ester. 3-Ketopimeloyl-[acp] methyl ester + NADPH + H+ <=> 3-Hydroxypimeloyl-[acp] methyl ester + NADP+ (R10120, EC 1.1.1.100). Catalysed by 3-oxoacyl-[acyl-carrier protein] reductase: fabG.
8) 3-Hydroxypimeloyl-[acp] methyl ester => Enoylpimeloyl-[acp] methyl ester. 3-Hydroxypimeloyl-[acp] methyl ester <=> Enoylpimeloyl-[acp] methyl ester + H2O (R10121, EC 4.2.1.59). Catalysed by 3-hydroxyacyl-[acyl-carrier-protein] dehydratase: fabZ.
9) Enoylpimeloyl-[acp] methyl ester => Pimeloyl-[acyl-carrier protein] methyl ester. Enoylpimeloyl-[acp] methyl ester + NADPH + H+ <=> Pimeloyl-[acyl-carrier protein] methyl ester + NADP+ (R10122, EC 1.3.1.10). Catalysed by enoyl-[acyl-carrier protein] reductase I: CTG9301_00540.
10) Pimeloyl-[acyl-carrier protein] methyl ester => Pimeloyl-[acyl-carrier protein]. Reaction R09725. No gene is listed for this step.

[Further reactions]
Pimeloyl-[acyl-carrier protein] => 8-Amino-7-oxononanoate. Pimeloyl-[acyl-carrier protein] + L-Alanine <=> 8-Amino-7-oxononanoate + Acyl-carrier protein + CO2 (R10124, EC 2.3.1.47). Catalysed by 8-amino-7-oxononanoate synthase: CTG9301_04125.
Pimeloyl-CoA => 8-Amino-7-oxononanoate. Pimeloyl-CoA + L-Alanine <=> 8-Amino-7-oxononanoate + CoA + CO2 (R03210, EC 2.3.1.47). Catalysed by 8-amino-7-oxononanoate synthase: CTG9301_04125.
Biotin => Biotinyl-5'-AMP. ATP + Biotin <=> Diphosphate + Biotinyl-5'-AMP (R01074, EC 6.3.4.15). Catalysed by BirA family transcriptional regulator, biotin operon repressor / biotin---[acetyl-CoA-carboxylase] ligase: CTG9301_03850.
Biotinyl-5'-AMP => Holo-[carboxylase]. Biotinyl-5'-AMP + Apo-[carboxylase] <=> AMP + Holo-[carboxylase] (R05145, EC 6.3.4.15). Catalysed by BirA family transcriptional regulator, biotin operon repressor / biotin---[acetyl-CoA-carboxylase] ligase: CTG9301_03850.
